Toluene degradation in an organism or community that the file does not name
Subsystem of S65_minglc_871_04-11-2021 (andreas-wagner-uzh/community-assembly-2022), a genome-scale metabolic model of an organism or community that the file does not name. It holds 4 reactions.
The model file names no subsystems; reactions are grouped by the subsystem or pathway that their identifiers have in BiGG, VMH, KEGG or MetaCyc, so a group may be only a fragment of its pathway.

- H2O + NAD + Benzaldehyde ⇌ NADH + H+ + Benzoate in the cytosol. Benzaldehyde:NAD+ oxidoreductase, no gene assigned.
- H2O + NAD + 3-Hydroxybenzaldehyde → NADH + H+ + 3-Hydroxybenzoate in the cytosol. 3-hydroxybenzaldehyde:NAD+ oxidoreductase, no gene assigned.
- H2O + NAD + Benzaldehyde → NADH + H+ + Benzoate in the cytosol. Benzaldehyde:NAD+ oxidoreductase, no gene assigned.
- H2O + NAD + p-Hydroxybenzaldehyde ⇌ NADH + H+ + 4hbz in the cytosol. 4-hydroxybenzaldehyde:NAD+ oxidoreductase, no gene assigned.